pfal_Ook (Chenmengpin/computational-biology): Mitochondrial electron flow
Organism: Plasmodium falciparum 3D7
11 reactions and 21 genes.

- (S)-Dihydroorotate + Menaquinone4 => Menaquinol4 + Orotate in the mitochondria. dihydoorotic acid dehydrogenase (menaquinone4), encoded by DHODH [PF3D7_0603300].
- L-Malate + Menaquinone4 <=> Menaquinol4 + Oxaloacetate in the mitochondria. Malate dehydrogenase (menaquinone 4 as acceptor), encoded by MQO [PF3D7_0616800].
- (S)-Dihydroorotate + Ubiquinone-8 => Orotate + Ubiquinol-8 in the mitochondria. dihydoorotic acid dehydrogenase (quinone8), encoded by DHODH [PF3D7_0603300].
- Dihydroxyacetonephosphate + H+ + Nicotinamideadeninedinucleotide-reduced <=> Glycerol3-phosphate + Nicotinamideadeninedinucleotide in the apicoplast. glycerol-3-phosphate dehydrogenase (NAD), apicoplast, encoded by G3PDH [PF3D7_1114800].
- Glycerol3-phosphate [cytosol] + Flavinadeninedinucleotideoxidized [mitochondria] <=> Dihydroxyacetonephosphate [cytosol] + Flavinadeninedinucleotidereduced [mitochondria]. glycerol-3-phosphate dehydrogenase (FAD), mitochondrial (EC 1.1.99.5), encoded by PF3D7_0306400.
- L-Glutamate + H2O + Nicotinamideadeninedinucleotidephosphate <=> 2-Oxoglutarate + H+ + Nicotinamideadeninedinucleotidephosphate-reduced + Ammonium in the cytosol. glutamate dehydrogenase (NADP) (EC 1.4.1.13, 1.4.1.3, 1.4.1.4), encoded by GDH1 [PF3D7_1416500] or GDH2 [PF3D7_1430700].
- L-Glutamate + H2O + Nicotinamideadeninedinucleotidephosphate <=> 2-Oxoglutarate + H+ + Nicotinamideadeninedinucleotidephosphate-reduced + Ammonium in the apicoplast. glutamate dehydrogenase (NADP), apicoplast, encoded by GDH1 [PF3D7_1416500] or GDH2 [PF3D7_1430700].
- H+ + Menaquinone4 + Nicotinamideadeninedinucleotide-reduced => Menaquinol4 + Nicotinamideadeninedinucleotide in the mitochondria. NADH dehydrogenase, mitochondrial, encoded by NDH2 [PF3D7_0915000].
- H+ + Nicotinamideadeninedinucleotide-reduced + Ubiquinone-8 => Nicotinamideadeninedinucleotide + Ubiquinol-8 in the mitochondria. NADH dehydrogenase, mitochondrial, encoded by NDH2 [PF3D7_0915000].
- 4 FerrocytochromeC [mitochondria] + 8 H+ [mitochondria] + O2 [mitochondria] => 4 H+ [cytosol] + 4 Ferricytochromec [mitochondria] + 2 H2O [mitochondria]. cytochrome c oxidase, mitochondrial Complex IV (EC 1.9.3.1), encoded by COX2B [PF3D7_1430900] and COX5B [PF3D7_0927800] and COX6B [PF3D7_0928000] and COX2A [PF3D7_1361700] and mal_mito_2 and mal_mito_1 and COX11 [PF3D7_1475300] and SDH4 [PF3D7_1010300].
- 2 Ferricytochromec [mitochondria] + 2 H+ [mitochondria] + Ubiquinol-8 [mitochondria] => 4 H+ [cytosol] + 2 FerrocytochromeC [mitochondria] + Ubiquinone-8 [mitochondria]. ubiquinol-8 cytochrome c reductase, Complex III, encoded by QCR2 [PF3D7_0523100] and QCR6 [PF3D7_1426900] and QCR1 [PF3D7_0933600] and QCR7 [PF3D7_1012300] and CYT1 [PF3D7_1462700] and PF3D7_1439400.

Genes: COX2B, COX5B, COX6B, COX2A, mal_mito_2, mal_mito_1, COX11, SDH4, QCR2, QCR6, QCR1, QCR7, CYT1, PF3D7_1439400, DHODH, G3PDH, PF3D7_0306400, GDH1, GDH2, MQO, NDH2